One subsystem of Model Exported from COBRA Toolbox (emilpaulitz/PCM), a genome-scale metabolic model of an organism or community that the file does not name: 5926 reactions and 125 genes (part 79 of 225).

2548. photosystem II, EC 1.10.3.9
   2 H2O, water [chloroplast] + 4 H+, proton [chloroplast] + 4 Photon [chloroplast] + 2 Plastoquinone-9 [chloroplast] + 0.00847227 prot_G00024 [chloroplast] + 0.00585607 prot_G00137 [chloroplast] + 0.00852701 prot_G00232 [chloroplast] + 0.0043989 prot_G00284 [chloroplast] + 0.00411388 prot_G00503 [chloroplast] + 0.00354605 prot_G00579 [chloroplast] + 0.00334461 prot_G00816 [chloroplast] + 0.00747528 prot_G01199 [chloroplast] + 0.0106338 prot_G01365 [chloroplast] + 0.0033811 prot_G01568 [chloroplast] + 0.0118793 prot_G01726 [chloroplast] + 0.0167511 prot_G01767 [chloroplast] + 0.014829 prot_G01779 [chloroplast] + 0.0144323 prot_P56761 [chloroplast] + 0.00342562 prot_P56779 [chloroplast] + 0.00150243 prot_P56781 [chloroplast] + 0.0025454 prot_P56782 [chloroplast] + 0.00239724 prot_P56790 [chloroplast] + 0.00163125 prot_P60129 [chloroplast] + 0.00139477 prot_P61839 [chloroplast] + 0.00161446 prot_P62095 [chloroplast] + 0.00152104 prot_P62100 [chloroplast] + 0.00138054 prot_P62109 [chloroplast] + 0.00172321 prot_P62113 [chloroplast] -> O2, oxygen [chloroplast] + 4 H+, proton [thylakoidLumen] + 2 Plastoquinol-9 [chloroplast]
   Genes: ATTanz_1_CG10040 and ATTanz_1_CG10430 and ATTanz_1_CG10940 and ATTanz_1_CG11350 and ATTanz_1_1G15490 and ATTanz_1_1G42390 and ATTanz_1_1G59910 and ATTanz_1_1G70640 and ATTanz_1_2G14190 and ATTanz_1_2G29960 and ATTanz_1_3G30260 and ATTanz_1_4G14150 and ATTanz_1_5G66040 and AtCg00070 and AtCg00080 and AtCg00220 and AtCg00270 and AtCg00300 and AtCg00550 and AtCg00560 and AtCg00570 and AtCg00580 and AtCg00690 and AtCg00700
   KEGG R09503; MetaNetX MNXR112923

2549. photosystem II, EC 1.10.3.9
   2 H2O, water [chloroplast] + 4 H+, proton [chloroplast] + 4 Photon [chloroplast] + 2 Plastoquinone-9 [chloroplast] + 0.00847227 prot_G00024 [chloroplast] + 0.00585607 prot_G00137 [chloroplast] + 0.00852701 prot_G00232 [chloroplast] + 0.0043989 prot_G00284 [chloroplast] + 0.00411388 prot_G00503 [chloroplast] + 0.00354605 prot_G00579 [chloroplast] + 0.00334461 prot_G00816 [chloroplast] + 0.00747528 prot_G01199 [chloroplast] + 0.0106338 prot_G01365 [chloroplast] + 0.0170967 prot_G01639 [chloroplast] + 0.0118793 prot_G01726 [chloroplast] + 0.0033811 prot_G01765 [chloroplast] + 0.014829 prot_G01779 [chloroplast] + 0.0144323 prot_P56761 [chloroplast] + 0.00342562 prot_P56779 [chloroplast] + 0.00150243 prot_P56781 [chloroplast] + 0.0025454 prot_P56782 [chloroplast] + 0.00239724 prot_P56790 [chloroplast] + 0.00163125 prot_P60129 [chloroplast] + 0.00139477 prot_P61839 [chloroplast] + 0.00161446 prot_P62095 [chloroplast] + 0.00152104 prot_P62100 [chloroplast] + 0.00138054 prot_P62109 [chloroplast] + 0.00172321 prot_P62113 [chloroplast] -> O2, oxygen [chloroplast] + 4 H+, proton [thylakoidLumen] + 2 Plastoquinol-9 [chloroplast]
   Genes: ATTanz_1_CG10040 and ATTanz_1_CG10430 and ATTanz_1_CG10930 and ATTanz_1_CG11360 and ATTanz_1_1G15490 and ATTanz_1_1G42390 and ATTanz_1_1G59910 and ATTanz_1_1G70640 and ATTanz_1_2G14190 and ATTanz_1_2G29960 and ATTanz_1_3G30260 and ATTanz_1_4G14150 and ATTanz_1_5G66040 and AtCg00070 and AtCg00080 and AtCg00220 and AtCg00270 and AtCg00300 and AtCg00550 and AtCg00560 and AtCg00570 and AtCg00580 and AtCg00690 and AtCg00700
   KEGG R09503; MetaNetX MNXR112923

2550. photosystem II, EC 1.10.3.9
   2 H2O, water [chloroplast] + 4 H+, proton [chloroplast] + 4 Photon [chloroplast] + 2 Plastoquinone-9 [chloroplast] + 0.00847227 prot_G00024 [chloroplast] + 0.00585607 prot_G00137 [chloroplast] + 0.00852701 prot_G00232 [chloroplast] + 0.0043989 prot_G00284 [chloroplast] + 0.00411388 prot_G00503 [chloroplast] + 0.00354605 prot_G00579 [chloroplast] + 0.00334461 prot_G00816 [chloroplast] + 0.00747528 prot_G01199 [chloroplast] + 0.0106338 prot_G01365 [chloroplast] + 0.0162694 prot_G01576 [chloroplast] + 0.0106965 prot_G01588 [chloroplast] + 0.0266649 prot_G01619 [chloroplast] + 0.0033811 prot_G01740 [chloroplast] + 0.0144323 prot_P56761 [chloroplast] + 0.00342562 prot_P56779 [chloroplast] + 0.00150243 prot_P56781 [chloroplast] + 0.0025454 prot_P56782 [chloroplast] + 0.00239724 prot_P56790 [chloroplast] + 0.00163125 prot_P60129 [chloroplast] + 0.00139477 prot_P61839 [chloroplast] + 0.00161446 prot_P62095 [chloroplast] + 0.00152104 prot_P62100 [chloroplast] + 0.00138054 prot_P62109 [chloroplast] + 0.00172321 prot_P62113 [chloroplast] -> O2, oxygen [chloroplast] + 4 H+, proton [thylakoidLumen] + 2 Plastoquinol-9 [chloroplast]
   Genes: ATTanz_1_CG10360 and ATTanz_1_CG10500 and ATTanz_1_CG10730 and ATTanz_1_CG11160 and ATTanz_1_1G15490 and ATTanz_1_1G42390 and ATTanz_1_1G59910 and ATTanz_1_1G70640 and ATTanz_1_2G14190 and ATTanz_1_2G29960 and ATTanz_1_3G30260 and ATTanz_1_4G14150 and ATTanz_1_5G66040 and AtCg00070 and AtCg00080 and AtCg00220 and AtCg00270 and AtCg00300 and AtCg00550 and AtCg00560 and AtCg00570 and AtCg00580 and AtCg00690 and AtCg00700
   KEGG R09503; MetaNetX MNXR112923

2551. photosystem II, EC 1.10.3.9
   2 H2O, water [chloroplast] + 4 H+, proton [chloroplast] + 4 Photon [chloroplast] + 2 Plastoquinone-9 [chloroplast] + 0.00847227 prot_G00024 [chloroplast] + 0.00585607 prot_G00137 [chloroplast] + 0.00852701 prot_G00232 [chloroplast] + 0.0043989 prot_G00284 [chloroplast] + 0.00411388 prot_G00503 [chloroplast] + 0.00354605 prot_G00579 [chloroplast] + 0.00334461 prot_G00816 [chloroplast] + 0.00747528 prot_G01199 [chloroplast] + 0.0106338 prot_G01365 [chloroplast] + 0.0033811 prot_G01568 [chloroplast] + 0.0170967 prot_G01601 [chloroplast] + 0.0266649 prot_G01696 [chloroplast] + 0.0118793 prot_G01706 [chloroplast] + 0.0144323 prot_P56761 [chloroplast] + 0.00342562 prot_P56779 [chloroplast] + 0.00150243 prot_P56781 [chloroplast] + 0.0025454 prot_P56782 [chloroplast] + 0.00239724 prot_P56790 [chloroplast] + 0.00163125 prot_P60129 [chloroplast] + 0.00139477 prot_P61839 [chloroplast] + 0.00161446 prot_P62095 [chloroplast] + 0.00152104 prot_P62100 [chloroplast] + 0.00138054 prot_P62109 [chloroplast] + 0.00172321 prot_P62113 [chloroplast] -> O2, oxygen [chloroplast] + 4 H+, proton [thylakoidLumen] + 2 Plastoquinol-9 [chloroplast]
   Genes: ATTanz_1_CG10190 and ATTanz_1_CG10590 and ATTanz_1_CG10940 and ATTanz_1_CG11030 and ATTanz_1_1G15490 and ATTanz_1_1G42390 and ATTanz_1_1G59910 and ATTanz_1_1G70640 and ATTanz_1_2G14190 and ATTanz_1_2G29960 and ATTanz_1_3G30260 and ATTanz_1_4G14150 and ATTanz_1_5G66040 and AtCg00070 and AtCg00080 and AtCg00220 and AtCg00270 and AtCg00300 and AtCg00550 and AtCg00560 and AtCg00570 and AtCg00580 and AtCg00690 and AtCg00700
   KEGG R09503; MetaNetX MNXR112923

2552. photosystem II, EC 1.10.3.9
   2 H2O, water [chloroplast] + 4 H+, proton [chloroplast] + 4 Photon [chloroplast] + 2 Plastoquinone-9 [chloroplast] + 0.00847227 prot_G00024 [chloroplast] + 0.00585607 prot_G00137 [chloroplast] + 0.00852701 prot_G00232 [chloroplast] + 0.0043989 prot_G00284 [chloroplast] + 0.00411388 prot_G00503 [chloroplast] + 0.00354605 prot_G00579 [chloroplast] + 0.00334461 prot_G00816 [chloroplast] + 0.00747528 prot_G01199 [chloroplast] + 0.0106338 prot_G01365 [chloroplast] + 0.0033811 prot_G01636 [chloroplast] + 0.0170967 prot_G01639 [chloroplast] + 0.0266649 prot_G01696 [chloroplast] + 0.0118793 prot_G01706 [chloroplast] + 0.0144323 prot_P56761 [chloroplast] + 0.00342562 prot_P56779 [chloroplast] + 0.00150243 prot_P56781 [chloroplast] + 0.0025454 prot_P56782 [chloroplast] + 0.00239724 prot_P56790 [chloroplast] + 0.00163125 prot_P60129 [chloroplast] + 0.00139477 prot_P61839 [chloroplast] + 0.00161446 prot_P62095 [chloroplast] + 0.00152104 prot_P62100 [chloroplast] + 0.00138054 prot_P62109 [chloroplast] + 0.00172321 prot_P62113 [chloroplast] -> O2, oxygen [chloroplast] + 4 H+, proton [thylakoidLumen] + 2 Plastoquinol-9 [chloroplast]
   Genes: ATTanz_1_CG10190 and ATTanz_1_CG10590 and ATTanz_1_CG10930 and ATTanz_1_CG11040 and ATTanz_1_1G15490 and ATTanz_1_1G42390 and ATTanz_1_1G59910 and ATTanz_1_1G70640 and ATTanz_1_2G14190 and ATTanz_1_2G29960 and ATTanz_1_3G30260 and ATTanz_1_4G14150 and ATTanz_1_5G66040 and AtCg00070 and AtCg00080 and AtCg00220 and AtCg00270 and AtCg00300 and AtCg00550 and AtCg00560 and AtCg00570 and AtCg00580 and AtCg00690 and AtCg00700
   KEGG R09503; MetaNetX MNXR112923

2553. photosystem II, EC 1.10.3.9
   2 H2O, water [chloroplast] + 4 H+, proton [chloroplast] + 4 Photon [chloroplast] + 2 Plastoquinone-9 [chloroplast] + 0.00847227 prot_G00024 [chloroplast] + 0.00585607 prot_G00137 [chloroplast] + 0.00852701 prot_G00232 [chloroplast] + 0.0043989 prot_G00284 [chloroplast] + 0.00411388 prot_G00503 [chloroplast] + 0.00354605 prot_G00579 [chloroplast] + 0.00334461 prot_G00816 [chloroplast] + 0.00747528 prot_G01199 [chloroplast] + 0.0106338 prot_G01365 [chloroplast] + 0.0033811 prot_G01568 [chloroplast] + 0.0118793 prot_G01575 [chloroplast] + 0.0266649 prot_G01698 [chloroplast] + 0.0170967 prot_G01717 [chloroplast] + 0.0144323 prot_P56761 [chloroplast] + 0.00342562 prot_P56779 [chloroplast] + 0.00150243 prot_P56781 [chloroplast] + 0.0025454 prot_P56782 [chloroplast] + 0.00239724 prot_P56790 [chloroplast] + 0.00163125 prot_P60129 [chloroplast] + 0.00139477 prot_P61839 [chloroplast] + 0.00161446 prot_P62095 [chloroplast] + 0.00152104 prot_P62100 [chloroplast] + 0.00138054 prot_P62109 [chloroplast] + 0.00172321 prot_P62113 [chloroplast] -> O2, oxygen [chloroplast] + 4 H+, proton [thylakoidLumen] + 2 Plastoquinol-9 [chloroplast]
   Genes: ATTanz_1_CG10110 and ATTanz_1_CG10540 and ATTanz_1_CG10940 and ATTanz_1_CG11150 and ATTanz_1_1G15490 and ATTanz_1_1G42390 and ATTanz_1_1G59910 and ATTanz_1_1G70640 and ATTanz_1_2G14190 and ATTanz_1_2G29960 and ATTanz_1_3G30260 and ATTanz_1_4G14150 and ATTanz_1_5G66040 and AtCg00070 and AtCg00080 and AtCg00220 and AtCg00270 and AtCg00300 and AtCg00550 and AtCg00560 and AtCg00570 and AtCg00580 and AtCg00690 and AtCg00700
   KEGG R09503; MetaNetX MNXR112923

2554. photosystem II, EC 1.10.3.9
   2 H2O, water [chloroplast] + 4 H+, proton [chloroplast] + 4 Photon [chloroplast] + 2 Plastoquinone-9 [chloroplast] + 0.00847227 prot_G00024 [chloroplast] + 0.00585607 prot_G00137 [chloroplast] + 0.00852701 prot_G00232 [chloroplast] + 0.0043989 prot_G00284 [chloroplast] + 0.00411388 prot_G00503 [chloroplast] + 0.00354605 prot_G00579 [chloroplast] + 0.00334461 prot_G00816 [chloroplast] + 0.00747528 prot_G01199 [chloroplast] + 0.0106338 prot_G01365 [chloroplast] + 0.0118793 prot_G01575 [chloroplast] + 0.0170967 prot_G01639 [chloroplast] + 0.0266649 prot_G01698 [chloroplast] + 0.0033811 prot_G01740 [chloroplast] + 0.0144323 prot_P56761 [chloroplast] + 0.00342562 prot_P56779 [chloroplast] + 0.00150243 prot_P56781 [chloroplast] + 0.0025454 prot_P56782 [chloroplast] + 0.00239724 prot_P56790 [chloroplast] + 0.00163125 prot_P60129 [chloroplast] + 0.00139477 prot_P61839 [chloroplast] + 0.00161446 prot_P62095 [chloroplast] + 0.00152104 prot_P62100 [chloroplast] + 0.00138054 prot_P62109 [chloroplast] + 0.00172321 prot_P62113 [chloroplast] -> O2, oxygen [chloroplast] + 4 H+, proton [thylakoidLumen] + 2 Plastoquinol-9 [chloroplast]
   Genes: ATTanz_1_CG10110 and ATTanz_1_CG10540 and ATTanz_1_CG10930 and ATTanz_1_CG11160 and ATTanz_1_1G15490 and ATTanz_1_1G42390 and ATTanz_1_1G59910 and ATTanz_1_1G70640 and ATTanz_1_2G14190 and ATTanz_1_2G29960 and ATTanz_1_3G30260 and ATTanz_1_4G14150 and ATTanz_1_5G66040 and AtCg00070 and AtCg00080 and AtCg00220 and AtCg00270 and AtCg00300 and AtCg00550 and AtCg00560 and AtCg00570 and AtCg00580 and AtCg00690 and AtCg00700
   KEGG R09503; MetaNetX MNXR112923

2555. photosystem II, EC 1.10.3.9
   2 H2O, water [chloroplast] + 4 H+, proton [chloroplast] + 4 Photon [chloroplast] + 2 Plastoquinone-9 [chloroplast] + 0.00847227 prot_G00024 [chloroplast] + 0.00585607 prot_G00137 [chloroplast] + 0.00852701 prot_G00232 [chloroplast] + 0.0043989 prot_G00284 [chloroplast] + 0.00411388 prot_G00503 [chloroplast] + 0.00354605 prot_G00579 [chloroplast] + 0.00334461 prot_G00816 [chloroplast] + 0.00747528 prot_G01199 [chloroplast] + 0.0106338 prot_G01365 [chloroplast] + 0.0118793 prot_G01575 [chloroplast] + 0.0162694 prot_G01576 [chloroplast] + 0.0266649 prot_G01698 [chloroplast] + 0.0033811 prot_G01765 [chloroplast] + 0.0144323 prot_P56761 [chloroplast] + 0.00342562 prot_P56779 [chloroplast] + 0.00150243 prot_P56781 [chloroplast] + 0.0025454 prot_P56782 [chloroplast] + 0.00239724 prot_P56790 [chloroplast] + 0.00163125 prot_P60129 [chloroplast] + 0.00139477 prot_P61839 [chloroplast] + 0.00161446 prot_P62095 [chloroplast] + 0.00152104 prot_P62100 [chloroplast] + 0.00138054 prot_P62109 [chloroplast] + 0.00172321 prot_P62113 [chloroplast] -> O2, oxygen [chloroplast] + 4 H+, proton [thylakoidLumen] + 2 Plastoquinol-9 [chloroplast]
   Genes: ATTanz_1_CG10110 and ATTanz_1_CG10540 and ATTanz_1_CG10730 and ATTanz_1_CG11360 and ATTanz_1_1G15490 and ATTanz_1_1G42390 and ATTanz_1_1G59910 and ATTanz_1_1G70640 and ATTanz_1_2G14190 and ATTanz_1_2G29960 and ATTanz_1_3G30260 and ATTanz_1_4G14150 and ATTanz_1_5G66040 and AtCg00070 and AtCg00080 and AtCg00220 and AtCg00270 and AtCg00300 and AtCg00550 and AtCg00560 and AtCg00570 and AtCg00580 and AtCg00690 and AtCg00700
   KEGG R09503; MetaNetX MNXR112923

2556. photosystem II, EC 1.10.3.9
   2 H2O, water [chloroplast] + 4 H+, proton [chloroplast] + 4 Photon [chloroplast] + 2 Plastoquinone-9 [chloroplast] + 0.00847227 prot_G00024 [chloroplast] + 0.00585607 prot_G00137 [chloroplast] + 0.00852701 prot_G00232 [chloroplast] + 0.0043989 prot_G00284 [chloroplast] + 0.00411388 prot_G00503 [chloroplast] + 0.00354605 prot_G00579 [chloroplast] + 0.00334461 prot_G00816 [chloroplast] + 0.00747528 prot_G01199 [chloroplast] + 0.0106338 prot_G01365 [chloroplast] + 0.0033811 prot_G01568 [chloroplast] + 0.0106965 prot_G01588 [chloroplast] + 0.0266649 prot_G01619 [chloroplast] + 0.0170967 prot_G01639 [chloroplast] + 0.0144323 prot_P56761 [chloroplast] + 0.00342562 prot_P56779 [chloroplast] + 0.00150243 prot_P56781 [chloroplast] + 0.0025454 prot_P56782 [chloroplast] + 0.00239724 prot_P56790 [chloroplast] + 0.00163125 prot_P60129 [chloroplast] + 0.00139477 prot_P61839 [chloroplast] + 0.00161446 prot_P62095 [chloroplast] + 0.00152104 prot_P62100 [chloroplast] + 0.00138054 prot_P62109 [chloroplast] + 0.00172321 prot_P62113 [chloroplast] -> O2, oxygen [chloroplast] + 4 H+, proton [thylakoidLumen] + 2 Plastoquinol-9 [chloroplast]
   Genes: ATTanz_1_CG10360 and ATTanz_1_CG10500 and ATTanz_1_CG10930 and ATTanz_1_CG10940 and ATTanz_1_1G15490 and ATTanz_1_1G42390 and ATTanz_1_1G59910 and ATTanz_1_1G70640 and ATTanz_1_2G14190 and ATTanz_1_2G29960 and ATTanz_1_3G30260 and ATTanz_1_4G14150 and ATTanz_1_5G66040 and AtCg00070 and AtCg00080 and AtCg00220 and AtCg00270 and AtCg00300 and AtCg00550 and AtCg00560 and AtCg00570 and AtCg00580 and AtCg00690 and AtCg00700
   KEGG R09503; MetaNetX MNXR112923

2557. photosystem II, EC 1.10.3.9
   2 H2O, water [chloroplast] + 4 H+, proton [chloroplast] + 4 Photon [chloroplast] + 2 Plastoquinone-9 [chloroplast] + 0.00847227 prot_G00024 [chloroplast] + 0.00585607 prot_G00137 [chloroplast] + 0.00852701 prot_G00232 [chloroplast] + 0.0043989 prot_G00284 [chloroplast] + 0.00411388 prot_G00503 [chloroplast] + 0.00354605 prot_G00579 [chloroplast] + 0.00334461 prot_G00816 [chloroplast] + 0.00721216 prot_G01079 [chloroplast] + 0.0106338 prot_G01365 [chloroplast] + 0.0266649 prot_G01696 [chloroplast] + 0.0118793 prot_G01761 [chloroplast] + 0.0033811 prot_G01765 [chloroplast] + 0.0167511 prot_G01767 [chloroplast] + 0.0144323 prot_P56761 [chloroplast] + 0.00342562 prot_P56779 [chloroplast] + 0.00150243 prot_P56781 [chloroplast] + 0.0025454 prot_P56782 [chloroplast] + 0.00239724 prot_P56790 [chloroplast] + 0.00163125 prot_P60129 [chloroplast] + 0.00139477 prot_P61839 [chloroplast] + 0.00161446 prot_P62095 [chloroplast] + 0.00152104 prot_P62100 [chloroplast] + 0.00138054 prot_P62109 [chloroplast] + 0.00172321 prot_P62113 [chloroplast] -> O2, oxygen [chloroplast] + 4 H+, proton [thylakoidLumen] + 2 Plastoquinol-9 [chloroplast]
   Genes: ATTanz_1_CG10590 and ATTanz_1_CG11350 and ATTanz_1_CG11360 and ATTanz_1_CG12230 and ATTanz_1_1G15490 and ATTanz_1_1G42390 and ATTanz_1_1G59910 and ATTanz_1_1G70640 and ATTanz_1_2G14190 and ATTanz_1_2G29960 and ATTanz_1_3G30260 and ATTanz_1_4G28350 and ATTanz_1_5G66040 and AtCg00070 and AtCg00080 and AtCg00220 and AtCg00270 and AtCg00300 and AtCg00550 and AtCg00560 and AtCg00570 and AtCg00580 and AtCg00690 and AtCg00700
   KEGG R09503; MetaNetX MNXR112923

2558. photosystem II, EC 1.10.3.9
   2 H2O, water [chloroplast] + 4 H+, proton [chloroplast] + 4 Photon [chloroplast] + 2 Plastoquinone-9 [chloroplast] + 0.00847227 prot_G00024 [chloroplast] + 0.00585607 prot_G00137 [chloroplast] + 0.00852701 prot_G00232 [chloroplast] + 0.0043989 prot_G00284 [chloroplast] + 0.00411388 prot_G00503 [chloroplast] + 0.00354605 prot_G00579 [chloroplast] + 0.00334461 prot_G00816 [chloroplast] + 0.00721216 prot_G01079 [chloroplast] + 0.0106338 prot_G01365 [chloroplast] + 0.0118793 prot_G01589 [chloroplast] + 0.0266649 prot_G01619 [chloroplast] + 0.0033811 prot_G01684 [chloroplast] + 0.0167511 prot_G01767 [chloroplast] + 0.0144323 prot_P56761 [chloroplast] + 0.00342562 prot_P56779 [chloroplast] + 0.00150243 prot_P56781 [chloroplast] + 0.0025454 prot_P56782 [chloroplast] + 0.00239724 prot_P56790 [chloroplast] + 0.00163125 prot_P60129 [chloroplast] + 0.00139477 prot_P61839 [chloroplast] + 0.00161446 prot_P62095 [chloroplast] + 0.00152104 prot_P62100 [chloroplast] + 0.00138054 prot_P62109 [chloroplast] + 0.00172321 prot_P62113 [chloroplast] -> O2, oxygen [chloroplast] + 4 H+, proton [thylakoidLumen] + 2 Plastoquinol-9 [chloroplast]
   Genes: ATTanz_1_CG10300 and ATTanz_1_CG10500 and ATTanz_1_CG11350 and ATTanz_1_CG11570 and ATTanz_1_1G15490 and ATTanz_1_1G42390 and ATTanz_1_1G59910 and ATTanz_1_1G70640 and ATTanz_1_2G14190 and ATTanz_1_2G29960 and ATTanz_1_3G30260 and ATTanz_1_4G28350 and ATTanz_1_5G66040 and AtCg00070 and AtCg00080 and AtCg00220 and AtCg00270 and AtCg00300 and AtCg00550 and AtCg00560 and AtCg00570 and AtCg00580 and AtCg00690 and AtCg00700
   KEGG R09503; MetaNetX MNXR112923

2559. photosystem II, EC 1.10.3.9
   2 H2O, water [chloroplast] + 4 H+, proton [chloroplast] + 4 Photon [chloroplast] + 2 Plastoquinone-9 [chloroplast] + 0.00847227 prot_G00024 [chloroplast] + 0.00585607 prot_G00137 [chloroplast] + 0.00852701 prot_G00232 [chloroplast] + 0.0043989 prot_G00284 [chloroplast] + 0.00411388 prot_G00503 [chloroplast] + 0.00354605 prot_G00579 [chloroplast] + 0.00334461 prot_G00816 [chloroplast] + 0.00747528 prot_G01199 [chloroplast] + 0.0106338 prot_G01365 [chloroplast] + 0.0162694 prot_G01576 [chloroplast] + 0.0118793 prot_G01589 [chloroplast] + 0.0266649 prot_G01698 [chloroplast] + 0.0033811 prot_G01740 [chloroplast] + 0.0144323 prot_P56761 [chloroplast] + 0.00342562 prot_P56779 [chloroplast] + 0.00150243 prot_P56781 [chloroplast] + 0.0025454 prot_P56782 [chloroplast] + 0.00239724 prot_P56790 [chloroplast] + 0.00163125 prot_P60129 [chloroplast] + 0.00139477 prot_P61839 [chloroplast] + 0.00161446 prot_P62095 [chloroplast] + 0.00152104 prot_P62100 [chloroplast] + 0.00138054 prot_P62109 [chloroplast] + 0.00172321 prot_P62113 [chloroplast] -> O2, oxygen [chloroplast] + 4 H+, proton [thylakoidLumen] + 2 Plastoquinol-9 [chloroplast]
   Genes: ATTanz_1_CG10300 and ATTanz_1_CG10540 and ATTanz_1_CG10730 and ATTanz_1_CG11160 and ATTanz_1_1G15490 and ATTanz_1_1G42390 and ATTanz_1_1G59910 and ATTanz_1_1G70640 and ATTanz_1_2G14190 and ATTanz_1_2G29960 and ATTanz_1_3G30260 and ATTanz_1_4G14150 and ATTanz_1_5G66040 and AtCg00070 and AtCg00080 and AtCg00220 and AtCg00270 and AtCg00300 and AtCg00550 and AtCg00560 and AtCg00570 and AtCg00580 and AtCg00690 and AtCg00700
   KEGG R09503; MetaNetX MNXR112923

2560. photosystem II, EC 1.10.3.9
   2 H2O, water [chloroplast] + 4 H+, proton [chloroplast] + 4 Photon [chloroplast] + 2 Plastoquinone-9 [chloroplast] + 0.00847227 prot_G00024 [chloroplast] + 0.00585607 prot_G00137 [chloroplast] + 0.00852701 prot_G00232 [chloroplast] + 0.0043989 prot_G00284 [chloroplast] + 0.00411388 prot_G00503 [chloroplast] + 0.00354605 prot_G00579 [chloroplast] + 0.00334461 prot_G00816 [chloroplast] + 0.00747528 prot_G01199 [chloroplast] + 0.0106338 prot_G01365 [chloroplast] + 0.0118793 prot_G01575 [chloroplast] + 0.0033811 prot_G01636 [chloroplast] + 0.0170967 prot_G01717 [chloroplast] + 0.014829 prot_G01779 [chloroplast] + 0.0144323 prot_P56761 [chloroplast] + 0.00342562 prot_P56779 [chloroplast] + 0.00150243 prot_P56781 [chloroplast] + 0.0025454 prot_P56782 [chloroplast] + 0.00239724 prot_P56790 [chloroplast] + 0.00163125 prot_P60129 [chloroplast] + 0.00139477 prot_P61839 [chloroplast] + 0.00161446 prot_P62095 [chloroplast] + 0.00152104 prot_P62100 [chloroplast] + 0.00138054 prot_P62109 [chloroplast] + 0.00172321 prot_P62113 [chloroplast] -> O2, oxygen [chloroplast] + 4 H+, proton [thylakoidLumen] + 2 Plastoquinol-9 [chloroplast]
   Genes: ATTanz_1_CG10110 and ATTanz_1_CG10430 and ATTanz_1_CG11040 and ATTanz_1_CG11150 and ATTanz_1_1G15490 and ATTanz_1_1G42390 and ATTanz_1_1G59910 and ATTanz_1_1G70640 and ATTanz_1_2G14190 and ATTanz_1_2G29960 and ATTanz_1_3G30260 and ATTanz_1_4G14150 and ATTanz_1_5G66040 and AtCg00070 and AtCg00080 and AtCg00220 and AtCg00270 and AtCg00300 and AtCg00550 and AtCg00560 and AtCg00570 and AtCg00580 and AtCg00690 and AtCg00700
   KEGG R09503; MetaNetX MNXR112923

2561. photosystem II, EC 1.10.3.9
   2 H2O, water [chloroplast] + 4 H+, proton [chloroplast] + 4 Photon [chloroplast] + 2 Plastoquinone-9 [chloroplast] + 0.00847227 prot_G00024 [chloroplast] + 0.00585607 prot_G00137 [chloroplast] + 0.00852701 prot_G00232 [chloroplast] + 0.0043989 prot_G00284 [chloroplast] + 0.00411388 prot_G00503 [chloroplast] + 0.00354605 prot_G00579 [chloroplast] + 0.00334461 prot_G00816 [chloroplast] + 0.00747528 prot_G01199 [chloroplast] + 0.0106338 prot_G01365 [chloroplast] + 0.0118793 prot_G01575 [chloroplast] + 0.0170967 prot_G01601 [chloroplast] + 0.0033811 prot_G01740 [chloroplast] + 0.014829 prot_G01779 [chloroplast] + 0.0144323 prot_P56761 [chloroplast] + 0.00342562 prot_P56779 [chloroplast] + 0.00150243 prot_P56781 [chloroplast] + 0.0025454 prot_P56782 [chloroplast] + 0.00239724 prot_P56790 [chloroplast] + 0.00163125 prot_P60129 [chloroplast] + 0.00139477 prot_P61839 [chloroplast] + 0.00161446 prot_P62095 [chloroplast] + 0.00152104 prot_P62100 [chloroplast] + 0.00138054 prot_P62109 [chloroplast] + 0.00172321 prot_P62113 [chloroplast] -> O2, oxygen [chloroplast] + 4 H+, proton [thylakoidLumen] + 2 Plastoquinol-9 [chloroplast]
   Genes: ATTanz_1_CG10110 and ATTanz_1_CG10430 and ATTanz_1_CG11030 and ATTanz_1_CG11160 and ATTanz_1_1G15490 and ATTanz_1_1G42390 and ATTanz_1_1G59910 and ATTanz_1_1G70640 and ATTanz_1_2G14190 and ATTanz_1_2G29960 and ATTanz_1_3G30260 and ATTanz_1_4G14150 and ATTanz_1_5G66040 and AtCg00070 and AtCg00080 and AtCg00220 and AtCg00270 and AtCg00300 and AtCg00550 and AtCg00560 and AtCg00570 and AtCg00580 and AtCg00690 and AtCg00700
   KEGG R09503; MetaNetX MNXR112923

2562. photosystem II, EC 1.10.3.9
   2 H2O, water [chloroplast] + 4 H+, proton [chloroplast] + 4 Photon [chloroplast] + 2 Plastoquinone-9 [chloroplast] + 0.00847227 prot_G00024 [chloroplast] + 0.00585607 prot_G00137 [chloroplast] + 0.00852701 prot_G00232 [chloroplast] + 0.0043989 prot_G00284 [chloroplast] + 0.00411388 prot_G00503 [chloroplast] + 0.00354605 prot_G00579 [chloroplast] + 0.00334461 prot_G00816 [chloroplast] + 0.00747528 prot_G01199 [chloroplast] + 0.0106338 prot_G01365 [chloroplast] + 0.0033811 prot_G01568 [chloroplast] + 0.0118793 prot_G01575 [chloroplast] + 0.0170967 prot_G01673 [chloroplast] + 0.014829 prot_G01779 [chloroplast] + 0.0144323 prot_P56761 [chloroplast] + 0.00342562 prot_P56779 [chloroplast] + 0.00150243 prot_P56781 [chloroplast] + 0.0025454 prot_P56782 [chloroplast] + 0.00239724 prot_P56790 [chloroplast] + 0.00163125 prot_P60129 [chloroplast] + 0.00139477 prot_P61839 [chloroplast] + 0.00161446 prot_P62095 [chloroplast] + 0.00152104 prot_P62100 [chloroplast] + 0.00138054 prot_P62109 [chloroplast] + 0.00172321 prot_P62113 [chloroplast] -> O2, oxygen [chloroplast] + 4 H+, proton [thylakoidLumen] + 2 Plastoquinol-9 [chloroplast]
   Genes: ATTanz_1_CG10110 and ATTanz_1_CG10430 and ATTanz_1_CG10940 and ATTanz_1_CG11250 and ATTanz_1_1G15490 and ATTanz_1_1G42390 and ATTanz_1_1G59910 and ATTanz_1_1G70640 and ATTanz_1_2G14190 and ATTanz_1_2G29960 and ATTanz_1_3G30260 and ATTanz_1_4G14150 and ATTanz_1_5G66040 and AtCg00070 and AtCg00080 and AtCg00220 and AtCg00270 and AtCg00300 and AtCg00550 and AtCg00560 and AtCg00570 and AtCg00580 and AtCg00690 and AtCg00700
   KEGG R09503; MetaNetX MNXR112923

2563. photosystem II, EC 1.10.3.9
   2 H2O, water [chloroplast] + 4 H+, proton [chloroplast] + 4 Photon [chloroplast] + 2 Plastoquinone-9 [chloroplast] + 0.00847227 prot_G00024 [chloroplast] + 0.00585607 prot_G00137 [chloroplast] + 0.00852701 prot_G00232 [chloroplast] + 0.0043989 prot_G00284 [chloroplast] + 0.00411388 prot_G00503 [chloroplast] + 0.00354605 prot_G00579 [chloroplast] + 0.00334461 prot_G00816 [chloroplast] + 0.00747528 prot_G01199 [chloroplast] + 0.0106338 prot_G01365 [chloroplast] + 0.0118793 prot_G01575 [chloroplast] + 0.0170967 prot_G01639 [chloroplast] + 0.0033811 prot_G01664 [chloroplast] + 0.014829 prot_G01779 [chloroplast] + 0.0144323 prot_P56761 [chloroplast] + 0.00342562 prot_P56779 [chloroplast] + 0.00150243 prot_P56781 [chloroplast] + 0.0025454 prot_P56782 [chloroplast] + 0.00239724 prot_P56790 [chloroplast] + 0.00163125 prot_P60129 [chloroplast] + 0.00139477 prot_P61839 [chloroplast] + 0.00161446 prot_P62095 [chloroplast] + 0.00152104 prot_P62100 [chloroplast] + 0.00138054 prot_P62109 [chloroplast] + 0.00172321 prot_P62113 [chloroplast] -> O2, oxygen [chloroplast] + 4 H+, proton [thylakoidLumen] + 2 Plastoquinol-9 [chloroplast]
   Genes: ATTanz_1_CG10110 and ATTanz_1_CG10430 and ATTanz_1_CG10930 and ATTanz_1_CG11260 and ATTanz_1_1G15490 and ATTanz_1_1G42390 and ATTanz_1_1G59910 and ATTanz_1_1G70640 and ATTanz_1_2G14190 and ATTanz_1_2G29960 and ATTanz_1_3G30260 and ATTanz_1_4G14150 and ATTanz_1_5G66040 and AtCg00070 and AtCg00080 and AtCg00220 and AtCg00270 and AtCg00300 and AtCg00550 and AtCg00560 and AtCg00570 and AtCg00580 and AtCg00690 and AtCg00700
   KEGG R09503; MetaNetX MNXR112923

2564. photosystem II, EC 1.10.3.9
   2 H2O, water [chloroplast] + 4 H+, proton [chloroplast] + 4 Photon [chloroplast] + 2 Plastoquinone-9 [chloroplast] + 0.00847227 prot_G00024 [chloroplast] + 0.00585607 prot_G00137 [chloroplast] + 0.00852701 prot_G00232 [chloroplast] + 0.0043989 prot_G00284 [chloroplast] + 0.00411388 prot_G00503 [chloroplast] + 0.00354605 prot_G00579 [chloroplast] + 0.00334461 prot_G00816 [chloroplast] + 0.00747528 prot_G01199 [chloroplast] + 0.0106338 prot_G01365 [chloroplast] + 0.0118793 prot_G01575 [chloroplast] + 0.0162694 prot_G01576 [chloroplast] + 0.0033811 prot_G01722 [chloroplast] + 0.014829 prot_G01779 [chloroplast] + 0.0144323 prot_P56761 [chloroplast] + 0.00342562 prot_P56779 [chloroplast] + 0.00150243 prot_P56781 [chloroplast] + 0.0025454 prot_P56782 [chloroplast] + 0.00239724 prot_P56790 [chloroplast] + 0.00163125 prot_P60129 [chloroplast] + 0.00139477 prot_P61839 [chloroplast] + 0.00161446 prot_P62095 [chloroplast] + 0.00152104 prot_P62100 [chloroplast] + 0.00138054 prot_P62109 [chloroplast] + 0.00172321 prot_P62113 [chloroplast] -> O2, oxygen [chloroplast] + 4 H+, proton [thylakoidLumen] + 2 Plastoquinol-9 [chloroplast]
   Genes: ATTanz_1_CG10110 and ATTanz_1_CG10430 and ATTanz_1_CG10730 and ATTanz_1_CG11460 and ATTanz_1_1G15490 and ATTanz_1_1G42390 and ATTanz_1_1G59910 and ATTanz_1_1G70640 and ATTanz_1_2G14190 and ATTanz_1_2G29960 and ATTanz_1_3G30260 and ATTanz_1_4G14150 and ATTanz_1_5G66040 and AtCg00070 and AtCg00080 and AtCg00220 and AtCg00270 and AtCg00300 and AtCg00550 and AtCg00560 and AtCg00570 and AtCg00580 and AtCg00690 and AtCg00700
   KEGG R09503; MetaNetX MNXR112923

2565. photosystem II, EC 1.10.3.9
   2 H2O, water [chloroplast] + 4 H+, proton [chloroplast] + 4 Photon [chloroplast] + 2 Plastoquinone-9 [chloroplast] + 0.00847227 prot_G00024 [chloroplast] + 0.00585607 prot_G00137 [chloroplast] + 0.00852701 prot_G00232 [chloroplast] + 0.0043989 prot_G00284 [chloroplast] + 0.00411388 prot_G00503 [chloroplast] + 0.00354605 prot_G00579 [chloroplast] + 0.00334461 prot_G00816 [chloroplast] + 0.00747528 prot_G01199 [chloroplast] + 0.0106338 prot_G01365 [chloroplast] + 0.0266649 prot_G01619 [chloroplast] + 0.0033811 prot_G01636 [chloroplast] + 0.0170967 prot_G01717 [chloroplast] + 0.0118793 prot_G01726 [chloroplast] + 0.0144323 prot_P56761 [chloroplast] + 0.00342562 prot_P56779 [chloroplast] + 0.00150243 prot_P56781 [chloroplast] + 0.0025454 prot_P56782 [chloroplast] + 0.00239724 prot_P56790 [chloroplast] + 0.00163125 prot_P60129 [chloroplast] + 0.00139477 prot_P61839 [chloroplast] + 0.00161446 prot_P62095 [chloroplast] + 0.00152104 prot_P62100 [chloroplast] + 0.00138054 prot_P62109 [chloroplast] + 0.00172321 prot_P62113 [chloroplast] -> O2, oxygen [chloroplast] + 4 H+, proton [thylakoidLumen] + 2 Plastoquinol-9 [chloroplast]
   Genes: ATTanz_1_CG10040 and ATTanz_1_CG10500 and ATTanz_1_CG11040 and ATTanz_1_CG11150 and ATTanz_1_1G15490 and ATTanz_1_1G42390 and ATTanz_1_1G59910 and ATTanz_1_1G70640 and ATTanz_1_2G14190 and ATTanz_1_2G29960 and ATTanz_1_3G30260 and ATTanz_1_4G14150 and ATTanz_1_5G66040 and AtCg00070 and AtCg00080 and AtCg00220 and AtCg00270 and AtCg00300 and AtCg00550 and AtCg00560 and AtCg00570 and AtCg00580 and AtCg00690 and AtCg00700
   KEGG R09503; MetaNetX MNXR112923

2566. photosystem II, EC 1.10.3.9
   2 H2O, water [chloroplast] + 4 H+, proton [chloroplast] + 4 Photon [chloroplast] + 2 Plastoquinone-9 [chloroplast] + 0.00847227 prot_G00024 [chloroplast] + 0.00585607 prot_G00137 [chloroplast] + 0.00852701 prot_G00232 [chloroplast] + 0.0043989 prot_G00284 [chloroplast] + 0.00411388 prot_G00503 [chloroplast] + 0.00354605 prot_G00579 [chloroplast] + 0.00334461 prot_G00816 [chloroplast] + 0.00747528 prot_G01199 [chloroplast] + 0.0106338 prot_G01365 [chloroplast] + 0.0170967 prot_G01601 [chloroplast] + 0.0266649 prot_G01619 [chloroplast] + 0.0118793 prot_G01726 [chloroplast] + 0.0033811 prot_G01740 [chloroplast] + 0.0144323 prot_P56761 [chloroplast] + 0.00342562 prot_P56779 [chloroplast] + 0.00150243 prot_P56781 [chloroplast] + 0.0025454 prot_P56782 [chloroplast] + 0.00239724 prot_P56790 [chloroplast] + 0.00163125 prot_P60129 [chloroplast] + 0.00139477 prot_P61839 [chloroplast] + 0.00161446 prot_P62095 [chloroplast] + 0.00152104 prot_P62100 [chloroplast] + 0.00138054 prot_P62109 [chloroplast] + 0.00172321 prot_P62113 [chloroplast] -> O2, oxygen [chloroplast] + 4 H+, proton [thylakoidLumen] + 2 Plastoquinol-9 [chloroplast]
   Genes: ATTanz_1_CG10040 and ATTanz_1_CG10500 and ATTanz_1_CG11030 and ATTanz_1_CG11160 and ATTanz_1_1G15490 and ATTanz_1_1G42390 and ATTanz_1_1G59910 and ATTanz_1_1G70640 and ATTanz_1_2G14190 and ATTanz_1_2G29960 and ATTanz_1_3G30260 and ATTanz_1_4G14150 and ATTanz_1_5G66040 and AtCg00070 and AtCg00080 and AtCg00220 and AtCg00270 and AtCg00300 and AtCg00550 and AtCg00560 and AtCg00570 and AtCg00580 and AtCg00690 and AtCg00700
   KEGG R09503; MetaNetX MNXR112923

2567. photosystem II, EC 1.10.3.9
   2 H2O, water [chloroplast] + 4 H+, proton [chloroplast] + 4 Photon [chloroplast] + 2 Plastoquinone-9 [chloroplast] + 0.00847227 prot_G00024 [chloroplast] + 0.00585607 prot_G00137 [chloroplast] + 0.00852701 prot_G00232 [chloroplast] + 0.0043989 prot_G00284 [chloroplast] + 0.00411388 prot_G00503 [chloroplast] + 0.00354605 prot_G00579 [chloroplast] + 0.00334461 prot_G00816 [chloroplast] + 0.00747528 prot_G01199 [chloroplast] + 0.0106338 prot_G01365 [chloroplast] + 0.0033811 prot_G01568 [chloroplast] + 0.0266649 prot_G01619 [chloroplast] + 0.0170967 prot_G01673 [chloroplast] + 0.0118793 prot_G01726 [chloroplast] + 0.0144323 prot_P56761 [chloroplast] + 0.00342562 prot_P56779 [chloroplast] + 0.00150243 prot_P56781 [chloroplast] + 0.0025454 prot_P56782 [chloroplast] + 0.00239724 prot_P56790 [chloroplast] + 0.00163125 prot_P60129 [chloroplast] + 0.00139477 prot_P61839 [chloroplast] + 0.00161446 prot_P62095 [chloroplast] + 0.00152104 prot_P62100 [chloroplast] + 0.00138054 prot_P62109 [chloroplast] + 0.00172321 prot_P62113 [chloroplast] -> O2, oxygen [chloroplast] + 4 H+, proton [thylakoidLumen] + 2 Plastoquinol-9 [chloroplast]
   Genes: ATTanz_1_CG10040 and ATTanz_1_CG10500 and ATTanz_1_CG10940 and ATTanz_1_CG11250 and ATTanz_1_1G15490 and ATTanz_1_1G42390 and ATTanz_1_1G59910 and ATTanz_1_1G70640 and ATTanz_1_2G14190 and ATTanz_1_2G29960 and ATTanz_1_3G30260 and ATTanz_1_4G14150 and ATTanz_1_5G66040 and AtCg00070 and AtCg00080 and AtCg00220 and AtCg00270 and AtCg00300 and AtCg00550 and AtCg00560 and AtCg00570 and AtCg00580 and AtCg00690 and AtCg00700
   KEGG R09503; MetaNetX MNXR112923

2568. photosystem II, EC 1.10.3.9
   2 H2O, water [chloroplast] + 4 H+, proton [chloroplast] + 4 Photon [chloroplast] + 2 Plastoquinone-9 [chloroplast] + 0.00847227 prot_G00024 [chloroplast] + 0.00585607 prot_G00137 [chloroplast] + 0.00852701 prot_G00232 [chloroplast] + 0.0043989 prot_G00284 [chloroplast] + 0.00411388 prot_G00503 [chloroplast] + 0.00354605 prot_G00579 [chloroplast] + 0.00334461 prot_G00816 [chloroplast] + 0.00747528 prot_G01199 [chloroplast] + 0.0106338 prot_G01365 [chloroplast] + 0.0266649 prot_G01619 [chloroplast] + 0.0170967 prot_G01639 [chloroplast] + 0.0033811 prot_G01664 [chloroplast] + 0.0118793 prot_G01726 [chloroplast] + 0.0144323 prot_P56761 [chloroplast] + 0.00342562 prot_P56779 [chloroplast] + 0.00150243 prot_P56781 [chloroplast] + 0.0025454 prot_P56782 [chloroplast] + 0.00239724 prot_P56790 [chloroplast] + 0.00163125 prot_P60129 [chloroplast] + 0.00139477 prot_P61839 [chloroplast] + 0.00161446 prot_P62095 [chloroplast] + 0.00152104 prot_P62100 [chloroplast] + 0.00138054 prot_P62109 [chloroplast] + 0.00172321 prot_P62113 [chloroplast] -> O2, oxygen [chloroplast] + 4 H+, proton [thylakoidLumen] + 2 Plastoquinol-9 [chloroplast]
   Genes: ATTanz_1_CG10040 and ATTanz_1_CG10500 and ATTanz_1_CG10930 and ATTanz_1_CG11260 and ATTanz_1_1G15490 and ATTanz_1_1G42390 and ATTanz_1_1G59910 and ATTanz_1_1G70640 and ATTanz_1_2G14190 and ATTanz_1_2G29960 and ATTanz_1_3G30260 and ATTanz_1_4G14150 and ATTanz_1_5G66040 and AtCg00070 and AtCg00080 and AtCg00220 and AtCg00270 and AtCg00300 and AtCg00550 and AtCg00560 and AtCg00570 and AtCg00580 and AtCg00690 and AtCg00700
   KEGG R09503; MetaNetX MNXR112923

2569. photosystem II, EC 1.10.3.9
   2 H2O, water [chloroplast] + 4 H+, proton [chloroplast] + 4 Photon [chloroplast] + 2 Plastoquinone-9 [chloroplast] + 0.00847227 prot_G00024 [chloroplast] + 0.00585607 prot_G00137 [chloroplast] + 0.00852701 prot_G00232 [chloroplast] + 0.0043989 prot_G00284 [chloroplast] + 0.00411388 prot_G00503 [chloroplast] + 0.00354605 prot_G00579 [chloroplast] + 0.00334461 prot_G00816 [chloroplast] + 0.00721216 prot_G01079 [chloroplast] + 0.0106338 prot_G01365 [chloroplast] + 0.0118793 prot_G01575 [chloroplast] + 0.0033811 prot_G01684 [chloroplast] + 0.0266649 prot_G01696 [chloroplast] + 0.0170967 prot_G01731 [chloroplast] + 0.0144323 prot_P56761 [chloroplast] + 0.00342562 prot_P56779 [chloroplast] + 0.00150243 prot_P56781 [chloroplast] + 0.0025454 prot_P56782 [chloroplast] + 0.00239724 prot_P56790 [chloroplast] + 0.00163125 prot_P60129 [chloroplast] + 0.00139477 prot_P61839 [chloroplast] + 0.00161446 prot_P62095 [chloroplast] + 0.00152104 prot_P62100 [chloroplast] + 0.00138054 prot_P62109 [chloroplast] + 0.00172321 prot_P62113 [chloroplast] -> O2, oxygen [chloroplast] + 4 H+, proton [thylakoidLumen] + 2 Plastoquinol-9 [chloroplast]
   Genes: ATTanz_1_CG10110 and ATTanz_1_CG10590 and ATTanz_1_CG11450 and ATTanz_1_CG11570 and ATTanz_1_1G15490 and ATTanz_1_1G42390 and ATTanz_1_1G59910 and ATTanz_1_1G70640 and ATTanz_1_2G14190 and ATTanz_1_2G29960 and ATTanz_1_3G30260 and ATTanz_1_4G28350 and ATTanz_1_5G66040 and AtCg00070 and AtCg00080 and AtCg00220 and AtCg00270 and AtCg00300 and AtCg00550 and AtCg00560 and AtCg00570 and AtCg00580 and AtCg00690 and AtCg00700
   KEGG R09503; MetaNetX MNXR112923

2570. photosystem II, EC 1.10.3.9
   2 H2O, water [chloroplast] + 4 H+, proton [chloroplast] + 4 Photon [chloroplast] + 2 Plastoquinone-9 [chloroplast] + 0.00847227 prot_G00024 [chloroplast] + 0.00585607 prot_G00137 [chloroplast] + 0.00852701 prot_G00232 [chloroplast] + 0.0043989 prot_G00284 [chloroplast] + 0.00411388 prot_G00503 [chloroplast] + 0.00354605 prot_G00579 [chloroplast] + 0.00334461 prot_G00816 [chloroplast] + 0.00747528 prot_G01199 [chloroplast] + 0.0106338 prot_G01365 [chloroplast] + 0.0162694 prot_G01576 [chloroplast] + 0.0266649 prot_G01619 [chloroplast] + 0.0033811 prot_G01722 [chloroplast] + 0.0118793 prot_G01726 [chloroplast] + 0.0144323 prot_P56761 [chloroplast] + 0.00342562 prot_P56779 [chloroplast] + 0.00150243 prot_P56781 [chloroplast] + 0.0025454 prot_P56782 [chloroplast] + 0.00239724 prot_P56790 [chloroplast] + 0.00163125 prot_P60129 [chloroplast] + 0.00139477 prot_P61839 [chloroplast] + 0.00161446 prot_P62095 [chloroplast] + 0.00152104 prot_P62100 [chloroplast] + 0.00138054 prot_P62109 [chloroplast] + 0.00172321 prot_P62113 [chloroplast] -> O2, oxygen [chloroplast] + 4 H+, proton [thylakoidLumen] + 2 Plastoquinol-9 [chloroplast]
   Genes: ATTanz_1_CG10040 and ATTanz_1_CG10500 and ATTanz_1_CG10730 and ATTanz_1_CG11460 and ATTanz_1_1G15490 and ATTanz_1_1G42390 and ATTanz_1_1G59910 and ATTanz_1_1G70640 and ATTanz_1_2G14190 and ATTanz_1_2G29960 and ATTanz_1_3G30260 and ATTanz_1_4G14150 and ATTanz_1_5G66040 and AtCg00070 and AtCg00080 and AtCg00220 and AtCg00270 and AtCg00300 and AtCg00550 and AtCg00560 and AtCg00570 and AtCg00580 and AtCg00690 and AtCg00700
   KEGG R09503; MetaNetX MNXR112923

Subsystem: Lightreactions